NAD phosphorylation and dephosphorylation in an organism or community that the file does not name
Subsystem of filtered-Reactions.tbl (DriesClose/Validation-PaRMMoSaHN), a genome-scale metabolic model of an organism or community that the file does not name. It holds 6 reactions and 1 gene.

1. ATP:NAD+ 2'-phosphotransferase (rxn00077_c0), EC 2.7.1.23
   ATP + NAD → H+ + ADP + NADP  (cytosol)
   Genes: EABAIN_02040

2. NAD kinase (GTP) (rxn10056_c0), EC 2.7.1.23
   NAD + GTP → H+ + NADP + GDP  (cytosol)
   Genes: EABAIN_02040

3. NAD kinase (dATP) (rxn10057_c0), EC 2.7.1.23
   NAD + dATP → H+ + NADP + dADP  (cytosol)
   Genes: EABAIN_02040

4. NAD kinase (dGTP) (rxn10058_c0), EC 2.7.1.23
   NAD + dGTP → H+ + NADP + dGDP  (cytosol)
   Genes: EABAIN_02040

5. NAD kinase (dCTP) (rxn10059_c0), EC 2.7.1.23
   NAD + dCTP → H+ + NADP + dCDP  (cytosol)
   Genes: EABAIN_02040

6. NAD kinase (dTTP) (rxn10060_c0), EC 2.7.1.23
   NAD + TTP → H+ + NADP + dTDP  (cytosol)
   Genes: EABAIN_02040